ABC transporters - Sinorhizobium fredii NGR234 (part 2 of 2)
KEGG pathway rhi02010
Organism: Sinorhizobium fredii NGR234 (Prokaryotes > Bacteria > Alphaproteobacteria > Sinorhizobium)
Derived from the reference map by orthology, which does not show that the pathway is active here.

Genes:
  NGR_b15540: probable sugar ABC transporter, ATP-binding protein [K10112; EC 7.5.2.-]
  NGR_b15650: ribose ABC transporter, permease protein [K10440]
  NGR_b15680: periplasmic sugar-binding protein of sugar ABC transporter [K10439]
  NGR_b16030: probable sugar ABC transporter, ATP-binding protein [K10112; EC 7.5.2.-]
  NGR_b16040: sugar ABC transporter, permease protein, putative [K17317]
  NGR_b16050: probable sugar ABC transporter, permease protein [K17316]
  NGR_b16060: sugar ABC transporter, substrate-binding protein [K17315]
  NGR_b16390: leucine-specific binding protein precursor [K01999]
  NGR_b16400: branched-chain amino acid ABC transporter, permease protein [K01998]
  NGR_b16410: putative permease component of ABC transporter [K01997]
  NGR_b16420: ABC transporter, ATP-binding protein [K01996]
  NGR_b16430: ABC transporter ATP-binding protein [K01995]
  NGR_b17480: putative sugar ABC transporter, ATP-binding protein [K10112; EC 7.5.2.-]
  NGR_b17490: putative sugar ABC transporter, ATP-binding protein [K10112; EC 7.5.2.-]
  NGR_b17610: taurine-binding protein [K15551]
  NGR_b17620: putative Taurine ABC transporter, ATP-binding protein [K10831; EC 7.6.2.7]
  NGR_b17630: permease component of taurine ABC transporter [K15552]
  NGR_b17670: putative substrate-binding component of ABC transporter [K17241]
  NGR_b17710: probable sugar ABC transporter, ATP-binding protein [K10111; EC 7.5.2.-]
  NGR_b17720: probable sugar ABC transporter, permease protein [K17242]
  NGR_b17730: probable sugar ABC transporter, permease protein [K17243]
  NGR_b18040: ABC transporter ATP-binding protein [K10111; EC 7.5.2.-]
  NGR_b18150: putative transmembrane component of ABC transporter ExsE [K02471]
  NGR_b18550: probable sugar ABC transporter, ATP binding protein [K10111; EC 7.5.2.-]
  NGR_b19460: putative ATP-binding component of ABC transporter [K10112; EC 7.5.2.-]
  NGR_b19630: putative ATP-binding component of ABC transporter [K17215]
  NGR_b19760: ABC transporter permease protein [K11070, K11071]
  NGR_b19770: probable ATP-binding component of ABC transporter [K11072; EC 7.6.2.11]
  NGR_b19780: ABC transporter periplasmic binding protein [K11069]
  NGR_b19910: probable sugar ABC transporter, permease protein [K17214]
  NGR_b19920: ribose ABC transporter, ribose-binding protein [K17213]
  NGR_b20260: probable sugar ABC transporter, ATP-binding protein [K10112; EC 7.5.2.-]
  NGR_b20560: ribose ABC transporter, ribose-binding protein [K17213]
  NGR_b20570: ribose/galactose/methyl galactoside import ATP-bindingprotein 2 [K17215]
  NGR_b20580: probable sugar ABC transporter, permease protein [K17214]
  NGR_b20610: probable iron ABC transporter, substrate-binding protein [K02012]
  NGR_b20710: sugar ABC transporter, ATP-binding protein, putative [K10112; EC 7.5.2.-]
  NGR_b20790: probable sugar ABC transporter, ATP-binding protein [K10441; EC 7.5.2.7]
  NGR_b20800: permease protein of sugar ABC transporter [K10440]
  NGR_b21690: putative permease component of ABC transporter [K10440]
  NGR_b21700: putative sugar ABC transporter, permease protein [K10440]
  NGR_b21710: putative ATP-binding component of ABC transporter [K10441; EC 7.5.2.7]
  NGR_b21720: binding protein component precursor of ABC ribose transporter [K10439]
  NGR_b21740: probable urea or short-chain amide ABC transporter, ATP-binding protein [K11963]
  NGR_b21750: probable urea or short-chain amide ABC transporter, ATP-binding protein [K11962]
  NGR_b21760: probable urea or short-chain amide ABC transporter, permease protein [K11961]
  NGR_b21770: probable urea or short-chain amide ABC transporter, permease protein [K11960]
  NGR_b21780: ABC transporter, substrate binding protein [K11959]
  NGR_b21940: putative ATP-binding component of a transport system [K09972; EC 7.4.2.1]
  NGR_b22040: probable ribose ABC transporter, permease protein [K17203]
  NGR_b22050: probable ribose ABC transporter, ATP-binding protein [K17204]
  NGR_b22070: ribose ABC transporter, periplasmic ribose-binding protein [K17202]
  NGR_b22390: putative sugar ABC transporter, substrate-binding protein [K10439]
  NGR_b22400: probable sugar ABC transporter, permease protein [K10440]
  NGR_b22410: probable sugar ABC transporter, ATP-binding protein [K10441; EC 7.5.2.7]
  NGR_b22660: probable sugar-binding periplasmic protein precursor [K17315]
  NGR_b22680: putative branched-chain amino acid ABC transporter [K01999]
  NGR_b22690: putative branched-chain amino acid ABC transporter [K01997]
  NGR_b22700: putative branched-chain amino acid ABC transporter [K01998]
  NGR_b22710: putative branched-chain amino acid ABC transporter [K01995]
  NGR_b22720: putative branched-chain amino acid ABC transporter [K01996]
  thuK (NGR_b23110): sugar ABC transporter, ATP-binding protein [K10111; EC 7.5.2.-]
  thuG (NGR_b23120): trehalose/maltose ABC transporter, permease protein [K10238]
  thuF (NGR_b23130): trehalose/maltose ABC transporter, permease protein [K10237]
  thuE (NGR_b23140): ABC transporter sugar-binding protein [K10236]
  NGR_b23450: probable amino acid ABC transporter, substrate-binding protein [K02002]
  mocB (NGR_b23530): rhizopine-binding protein precursor MocB [K17213]
  NGR_c00180: predicted ABC transporter, ATP-binding protein [K06861; EC 7.5.2.5]
  NGR_c01100: periplasmic binding protein/LacI transcriptionalregulator [K10552]
  NGR_c01110: putative ribose transport system, inner-membrane translocator [K10553]
  NGR_c01120: predicted sugar ABC transporter, ATP binding protein [K10554]
  NGR_c01440: predicted phosphate ABC transporter, substrate-binding protein [K02040]
  NGR_c01450: phosphate ABC transporter, permease protein [K02037]
  NGR_c01460: phosphate ABC transporter, permease protein [K02038]
  NGR_c01470: phosphate ABC transporter, ATP-binding protein [K02036; EC 7.3.2.1]
  NGR_c02450: rhamnose ABC transporter, periplasmic rhamnose-binding protein [K10559]
  rbsA2 (NGR_c02460): ribose import ATP-binding protein RbsA1 [K10562; EC 7.5.2.-]
  NGR_c02470: predicted ABC transporter, inner-membrane translocator [K10560]
  NGR_c02480: predicted ABC transporter, inner-membrane translocator [K10561]
  NGR_c03100: predicted alpha-glucoside ABC transporter, substrate-binding protein [K10232]
  NGR_c03110: predicted alpha-glucoside transport system permease protein [K10233]
  NGR_c03120: predicted alpha-glucoside ABC transport system permease protein [K10234]
  NGR_c03140: alpha-glucoside ABC transporter, ATP-binding protein [K10235]
  NGR_c03280: spermidine/putrescine ABC transporter, periplasmic substrate-binding protein [K11073]
  NGR_c03290: spermidine/putrescine ABC transporter, ATP-binding protein [K11076; EC 7.6.2.16]
  potH (NGR_c03300): putrescine ABC transport system permease protein PotH [K11075]
  potI (NGR_c03310): putrescine ABC transporter system permease protein PotI [K11074]
  NGR_c03340: ABC transporter, membrane spanning protein [K02011]
  NGR_c03440: extracelluar solute-binding protein, family 1 [K02012]
  dppA (NGR_c03460): periplasmic dipeptide ABC transport protein precursor DppA [K12368]
  dppB (NGR_c03470): dipeptide ABC transport system permease protein DppB [K12369]
  dppC (NGR_c03480): dipeptide ABC transport system permease protein DppC [K12370]
  dppD (NGR_c03490): dipeptide ABC transporter ATP-binding protein DppD [K12371]
  dppF (NGR_c03500): dipeptide ABC transporter ATP-binding protein DppF [K12372]
  NGR_c04760: putative spermidine/putrescine ABC transporter, periplasmic spermidine/putrescine-binding protein [K11069]
  bioY (NGR_c05040): possible biotin synthesis BioY protein [K03523]
  bioN (NGR_c05050): putative biotin transporter, permease protein BioN [K16783]
  bioM (NGR_c05060): putative biotin transporter, ATP binding protein BioM [K16784; EC 7.6.2.-]
  NGR_c05450: amino acid ABC transporter, substrate-binding protein [K01999]
  NGR_c05990: putative permease component of ABC transporter [K01998]
  NGR_c06000: branched-chain amino acid ABC transporter, permease protein [K01997]
  NGR_c06010: putative ATP-binding component of ABC transporter [K01996]
  NGR_c06020: putative ABC transporter ATP-binding protein [K01995]
  NGR_c06030: putative ABC branched-chain amino transporter, periplasmic binding protein [K01999]
  NGR_c06190: putative transmembrane component of ABC transporter [K10440]
  NGR_c06200: putative ribose ABC transporter ATP-binding protein [K10441; EC 7.5.2.7]
  NGR_c06210: ABC transporter sugar-binding protein [K10439]
  NGR_c06270: putative ribose ABC transporter, ribose-binding protein [K10439]
  NGR_c06280: putative ribose ABC transporter ATP-binding protein [K10441; EC 7.5.2.7]
  NGR_c06290: putative ribose ABC transporter [K10440]
  NGR_c06520: putative solute-binding component of ABC transporter [K17205]
  NGR_c06530: hypothetical ABC transporter permease protein [K17206]
  NGR_c06540: hypothetical ABC transporter ATP-binding protein [K17207]
  NGR_c06670: sugar ABC transporter, substrate-binding protein [K17315]
  NGR_c06680: putative transmembrane component of ABC transporter [K17316]
  NGR_c06690: hypothetical ABC transporter permease protein [K17317]
  NGR_c06700: hypothetical ABC transporter ATP-binding protein [K10112; EC 7.5.2.-]
  NGR_c07950: hypothetical amino acid ABC-transporter permease protein [K02002]
  NGR_c07960: hypothetical amino acid ABC-transporter ATP-binding protein [K02001]
  NGR_c08710: hypothetical ABC transporter ATP-binding protein [K24821]
  NGR_c09020: permease YjgP/YjgQ family protein [K11720]
  NGR_c09030: putative permease protein [K07091]
  NGR_c09160: hypothetical ABC-transporter permease protein [K01997]
  NGR_c10690: ABC transporter, membrane spanning protein [K09808]
  NGR_c10700: ABC transporter, ATP-binding protein [K09810; EC 7.6.2.-]
  aapP (NGR_c13140): putative ATP-binding component of a transport system [K09972; EC 7.4.2.1]
  aapM (NGR_c13150): putative amino acid ABC transporter, permease protein [K09971]
  aapQ (NGR_c13160): putative amino-acid ABC transporter membrane protein [K09970]
  NGR_c13170: hypothetical protein [K09969]
  NGR_c13700: ABC transporter related [K02010; EC 7.2.2.7]
  NGR_c14510: probable sugar ABC transporter, ATP-binding protein [K23537]
  NGR_c14520: putative transmembrane component of ABC transporter [K23535]
  NGR_c14530: putative ABC transporter [K23536]
  NGR_c14540: putative ABC transporter [K07335]
  NGR_c15220: putative solute-binding component of ABC transporter [K01999]
  NGR_c16740: putative ATP-binding component of ABC transporter [K18893]
  NGR_c16750: putative ATP-binding component of ABC transporter [K18893]
  NGR_c16820: putative solute-binding component of ABC transporter [K02067]
  NGR_c16830: putative ATP-binding component of ABC transporter [K02065]
  NGR_c16840: toulene ABC transporter, permease protein, putative [K02066]
  NGR_c17360: ribose ABC transporter, permease protein [K10440]
  NGR_c17370: putative ribose transport system, substrate-binding protein [K10441; EC 7.5.2.7]
  NGR_c17380: putative ribose transport system, substrate-binding protein [K10439]
  NGR_c17630: zinc ABC transporter, permease protein [K09816]
  NGR_c17640: ABC transporter, zinc containing nucleotide binding/ATPase protein [K09817; EC 7.2.2.20]
  znuA (NGR_c17650): high-affinity zinc uptake system protein ZnuA precursor [K09815]
  NGR_c17800: putative ATP-binding component of ABC transporter [K10112; EC 7.5.2.-]
  NGR_c17810: putative transmembrane component of ABC transporter [K17317]
  NGR_c17820: putative transmembrane component of ABC transporter [K17316]
  NGR_c17830: probable sugar ABC transporter, substrate-binding protein [K17315]
  NGR_c18250: putative substrate-binding component of ABC transporter [K02002]
  NGR_c18260: putative ATP-binding component of ABC transporter [K02000; EC 7.6.2.9]
  NGR_c19530: putative ATP-binding component of ABC transporter [K02010; EC 7.2.2.7]
  NGR_c19540: putative transmembrane component of ABC transporter [K02011]
  NGR_c19550: putative solute-binding component of ABC transporter [K02012]
  macB (NGR_c19790): macrolide export ATP-binding/permease protein MacB [K05685; EC 7.6.2.-]
  NGR_c20370: putative ATP-binding component of ABC transporter [K02000; EC 7.6.2.9]
  NGR_c20380: putative permease component of ABC transporter [K02001]
  NGR_c20660: branched-chain amino acid ABC transporter, periplasmic substrate-binding protein [K01999]
  NGR_c20670: branched-chain amino acid ABC transporter, permease protein [K01997]
  NGR_c20680: branched-chain amino acid ABC transporter, permease protein [K01998]
  livG (NGR_c20690): branched-chain amino acid ABC transporter, ATP-binding protein [K01995]
  livF (NGR_c20700): predicted branched-chain amino acid transport ATP-binding protein [K01996]
  NGR_c23640: proline/glycine betaine ABC transporter, substrate-binding protein [K02002]
  NGR_c23650: proline/glycine betaine ABC transporter, permease protein [K02001]
  NGR_c23660: putative glycine betaine/L-proline ABC transporter, ATP-binding protein [K02000; EC 7.6.2.9]
  NGR_c24130: ABC transporter (sugar), membrane spanning protein [K10547]
  NGR_c24140: putative ATP-binding component of ABC transporter protein [K10548; EC 7.5.2.-]
  chvE (NGR_c24150): multiple sugar-binding periplasmic receptor ChvE precursor [K10546]
  xylF (NGR_c24220): xylose binding protein transport system, XylF [K10543]
  xylH (NGR_c24230): xylose transport system permease protein, XylH [K10544]
  NGR_c24240: xylose ABC transporter, ATP-binding protein [K10545; EC 7.5.2.10]
  NGR_c24710: ABC sorbitol/mannitol transporter, ATPase subunit [K10111; EC 7.5.2.-]
  NGR_c24720: putative mannitol transmembrane permease component of ABC transporter [K10229]
  NGR_c24730: sorbitol/mannitol ABC transporter, permease protein [K10228]
  NGR_c24740: putative mannitol-binding component of ABC transporter [K10227]
  NGR_c25150: putative solute-binding component of ABC transporter [K01999]
  NGR_c25170: putative ATP-binding component of ABC transporter [K01996]
  NGR_c25180: putative ATP-binding component of ABC transporter [K01995]
  NGR_c25190: putative transmembrane component of ABC transporter [K01998]
  NGR_c25200: putative transmembrane component of ABC transporter [K01997]
  NGR_c25500: putative ATP-binding component of ABC transporter [K10112; EC 7.5.2.-]
  ssuB (NGR_c25620): aliphatic sulfonates import ATP-binding protein SsuB [K15555; EC 7.6.2.14]
  putative ABC transporter (NGR_c25630): putative aliphatic sulfonates transporter [K15554]
  NGR_c25650: putative ABC transporter, substrate binding protein [K15553]
  ftsE (NGR_c27010): putative cell division ATP-binding protein FtsE [K09812]
  ftsX (NGR_c27020): putative cell division protein FtsX [K09811]
  NGR_c27400: putative substrate-binding component of ABC transporter [K02002]
  NGR_c27410: putative glycine betaine/L-proline ABC transporter, permease protein [K02001]
  NGR_c27420: putative glycine betaine/L-proline transport ATP binding subunit [K02000; EC 7.6.2.9]
  NGR_c29410: lipoprotein, YaeC family [K02073]
  metI (NGR_c29420): D-methionine transport system permease protein MetI [K02072]
  metN (NGR_c29430): methionine import ATP-binding protein, MetN [K02071]
  modA (NGR_c29840): molybdenum ABC transporter, periplasmic binding protein [K02020]
  modB (NGR_c29850): molybdate ABC transporter, permease protein [K02018]
  modC (NGR_c29860): molybdenum transport system, ATP-binding protein [K02017; EC 7.3.2.5]
  NGR_c30060: putative Type I secretion system ATPase, PrtD [K12536]
  NGR_c30560: putative permease component of ABC transporter [K01998]
  NGR_c30570: putative permease component of ABC transporter [K01997]
  NGR_c30580: putative ATP-binding component of ABC transporter [K01996]
  NGR_c30590: putative ATP-binding component of ABC transporter [K01995]
  NGR_c30600: putative substrate-binding component of ABC transporter [K01999]
  NGR_c30950: putative ATP-binding protein of sugar ABC transporter [K17324]
  NGR_c30960: putative ATP-binding protein of sugar ABC transporter [K17325]
  NGR_c30970: putative permease component of ABC transporter [K17322]
  NGR_c30980: putative permease component of ABC transporter [K17323]
  NGR_c31000: putative periplasmic binding component of ABC transporter [K17321]
  NGR_c31020: putative iron transport protein, periplasmic-binding protein [K11604]
  NGR_c31030: putative iron transport protein, ATP-binding component [K11607]
  NGR_c31040: putative iron transmembrane ABC transporter component [K11605]
  NGR_c31050: putative iron transmembrane ABC transporter component [K11606]
  ccmC (NGR_c32350): heme exporter protein CcmC [K02195]
  ccmB (NGR_c32360): heme exporter protein CcmB [K02194]
  NGR_c32370: putative heme ABC transporter, ATP-binding protein [K02193; EC 7.6.2.5]
  NGR_c32610: thiamine ABC transporter periplasmic binding protein [K02064]
  NGR_c32620: thiamine ABC transporter, permease protein [K02063]
  NGR_c32630: thiamine ABC transporter, ATP-binding protein [K02062; EC 7.6.2.15]
  NGR_c32830: putative extracellular solute-binding protein, family 3 [K02424]
  NGR_c32840: putative amino acid ABC transporter, permease protein [K10009]
  NGR_c32850: amino acid ABC transporter, ATP-binding protein [K10010; EC 7.4.2.1]
  NGR_c33060: predicted bacterial extracellular solute-binding protein [K17315]
  NGR_c33070: binding-protein-dependent transport systems inner membrane component [K17316]
  NGR_c33080: binding-protein-dependent transport systems inner membrane component [K17317]
  NGR_c33090: putative sugar ABC transporter, ATP-binding protein [K10112; EC 7.5.2.-]
  NGR_c33680: periplasmic binding protein/LacI transcriptional regulator [K10439]
  NGR_c33690: predicted sugar ABC transporter, ATP-binding protein [K10441; EC 7.5.2.7]
  NGR_c33700: putative sugar ABC transporter, permease protein [K10440]
  NGR_c34330: putative extracellular ligand-binding receptor [K01999]
  NGR_c34340: putative branched-chain amino acid transport system / permease component [K01997]
  NGR_c34350: putative branched-chain amino acid transport system / permease component [K01998]
  NGR_c34360: putative branched-chain amino acid ABC transporter, ATP-binding protein [K01995]
  NGR_c34370: putative branched-chain amino acid ABC transporter, ATP-binding protein [K01996]
  NGR_c34500: putative sugar ABC transporter, ATP-binding protein [K23537]
  NGR_c34510: inner-membrane translocator [K23535]
  NGR_c34520: inner-membrane translocator [K23536]
  NGR_c34790: ABC transporter related [K13896]
  NGR_c34800: binding-protein-dependent transport systems inner membrane component [K13895]
  NGR_c34810: binding-protein-dependent transport systems inner membrane component [K13894]
  NGR_c34820: extracellular solute-binding protein, family 5 [K13893]
  msbA (NGR_c34870): lipid A export ATP-binding/permease protein MsbA [K11085; EC 7.5.2.6]
  NGR_c35250: putative sugar ABC transporter, ATP-binding protein [K10111; EC 7.5.2.-]
  NGR_c35270: binding-protein-dependent transport systems inner membrane component [K10119]
  NGR_c35280: binding-protein-dependent transport systems inner membrane component [K10118]
  NGR_c35290: extracellular solute-binding protein, family 1 [K10117]
  NGR_c35400: basic membrane lipoprotein [K07335]
  NGR_c36780: extracellular solute-binding, family 1 [K05813]
  NGR_c36790: binding-protein-dependent transport system inner membrane component [K05814]
  NGR_c36800: binding-protein-dependent transport system inner membrane component [K05815]
  ugpC (NGR_c36810): ABC transporter related sn-glycerol-3-phosphate import ATP-binding protein UgpC [K05816; EC 7.6.2.10]

Compounds on the reference map, across all species:
Orthophosphate; L-Glutamate; D-Glucose; Heme; Manganese; Glycine; Zinc cation; L-Alanine; L-Lysine; L-Aspartate; Glutathione; Sulfate; L-Arginine; L-Glutamine; L-Serine; Copper; L-Ornithine; L-Phenylalanine; Urea; Nitrite; Sucrose; sn-Glycerol 3-phosphate; D-Fructose; Oligopeptide; Dipeptide; Choline; Glycerol; Biotin; D-Ribose; L-Leucine; Putrescine; L-Histidine; myo-Inositol; N-Acetyl-D-glucosamine; L-Proline; L-Amino acid; D-Mannose; Cobalt ion; D-Xylose; L-Valine; Cellobiose; L-Threonine; Maltose; Adenosine; Lactose; Nitrate; Taurine; Riboflavin; L-Arabinose; HCO3-; Nickel; Inosine; Uridine; Spermidine; Thiosulfate; Deoxyguanosine; D-Galacturonate; Lipopolysaccharide; Thiamine; Xylitol; Guanosine; Mannitol; L-Isoleucine; 5-Aminolevulinate; Pectate; Cytidine; Carnitine; L-Cystine; Raffinose; Erythritol; Deoxyuridine; Deoxyadenosine; Betaine; D-Sorbitol; D-Methionine; Phospholipid; Deoxycytidine; Choline sulfate; Cyclomaltodextrin; alpha,alpha-Trehalose; Orthophosphoric monoester; Hydroxyproline; Inositol 1-phosphate; 4-Trimethylammoniobutanoate; 4-Amino-5-hydroxymethyl-2-methylpyrimidine; Sodium cation; Cyanate; D-Allose; Phthalate; Xylobiose; Bacitracin; Chitobiose; Nopaline; D-Rhamnose; Xanthosine; Lipoprotein; Maltotriose; Maltodextrin; Oleandomycin; Isomaltotriose; Digalacturonate; 2-Aminoethylphosphonate; Galactose oligosaccharide; Methyl beta-D-galactoside; (E)-4-(Trimethylammonio)but-2-enoate; Octopine; Ciprofloxacin; Melibiose; Deoxyinosine; Vitamin B12; Fe(III)hydroxamate; Fe(III)dicitrate; Fe-enterobactin; Molybdate; Norfloxacin; Capsular polysaccharide; Lipo-oligosaccharide; Teichoic acid; Hemine; Sparfloxacin; Moxifloxacin; Polymyxin B; Colistin sulfate; Fe2+; Fe3+; Alkanesulfonate; Coelichelin; AI-2; Mannopine; Nickel(2+); N-Formyl-4-amino-5-aminomethyl-2-methylpyrimidine; alpha-1,5-L-Arabinobiose; alpha-1,5-L-Arabinotriose; alpha-1,5-L-Arabinotetraose; Aldotetraouronic acid; Tungstate; D-Galactofuranose; S-Methyl-L-cysteine; Maltotetraose
